Anabaena_variabilis_ATCC_29413_net_KBase_model (jackmeersman/ComputationalBiologyResearch): Reactions with no subsystem (part 1 of 3)
Organism: Trichormus variabilis ATCC 29413
403 reactions and 358 genes.

reaction | equation | compartment | EC | gene rule | PMID
rxn08977_c0: quinone reductase | NADPH + H+ + Ubiquinone-8 -> NADP + Ubiquinol-8 | cytosol_0 | 1.6.5.2, 1.6.99.6 | kb|g.472.peg.2545 or kb|g.472.peg.2740 or kb|g.472.peg.2824 | -
rxn00390_c0: N-Acyl-L-aspartate amidohydrolase | H2O + N-Acyl-L-aspartate <-> L-Aspartate + Carboxylic acid | cytosol_0 | 3.5.1.15 | kb|g.472.peg.890 | -
rxn12637_c0: aminopeptidase | H2O + gly-asp-L <-> Glycine + L-Aspartate | cytosol_0 | 3.4.13.18 | ((kb|g.472.peg.4208 or kb|g.472.peg.830)) or ((kb|g.472.peg.33)) or ((kb|g.472.peg.2735)) or ((kb|g.472.peg.2735)) | -
rxn12846_c0: Gly-Phe aminopeptidase | H2O + Gly-Phe <-> Glycine + L-Phenylalanine | cytosol_0 | 3.4.11.2 | ((kb|g.472.peg.4208 or kb|g.472.peg.830)) or ((kb|g.472.peg.33)) or ((kb|g.472.peg.2735)) or ((kb|g.472.peg.2735)) | -
rxn12641_c0: aminopeptidase | H2O + L-alanylglycine <-> Glycine + L-Alanine | cytosol_0 | 3.4.13.18 | ((kb|g.472.peg.4208 or kb|g.472.peg.830)) or ((kb|g.472.peg.33)) or ((kb|g.472.peg.2735)) or ((kb|g.472.peg.2735)) | -
rxn12847_c0: Gly-Try aminopeptidase | H2O + Gly-Tyr <-> Glycine + L-Tyrosine | cytosol_0 | 3.4.11.2 | ((kb|g.472.peg.830 or kb|g.472.peg.4208)) or ((kb|g.472.peg.33)) or ((kb|g.472.peg.2735)) or ((kb|g.472.peg.2735)) | -
rxn12646_c0: aminopeptidase | H2O + Gly-Gln <-> Glycine + L-Glutamine | cytosol_0 | 3.4.13.18 | ((kb|g.472.peg.830 or kb|g.472.peg.4208)) or ((kb|g.472.peg.33)) or ((kb|g.472.peg.2735)) or ((kb|g.472.peg.2735)) | -
rxn12844_c0: Gly-Cys aminopeptidase | H2O + Gly-Cys <-> Glycine + L-Cysteine | cytosol_0 | 3.4.11.2 | ((kb|g.472.peg.4208 or kb|g.472.peg.830)) or ((kb|g.472.peg.33)) or ((kb|g.472.peg.2735)) or ((kb|g.472.peg.2735)) | -
rxn12634_c0: methionyl aminopeptidase | H2O + gly-glu-L <-> L-Glutamate + Glycine | cytosol_0 | - | ((kb|g.472.peg.830 or kb|g.472.peg.4208)) or ((kb|g.472.peg.33)) or ((kb|g.472.peg.2735)) or ((kb|g.472.peg.2735)) | -
rxn01210_c0: 10-Formyltetrahydrofolate:L-glutamate ligase (ADP-forming) | ATP + L-Glutamate + 10-Formyltetrahydrofolate -> ADP + Phosphate + H+ + 10-Formyl-THF-L-glutamate | cytosol_0 | 6.3.2.12, 6.3.2.17 | (kb|g.472.peg.4140) and (kb|g.472.peg.4140) | -
rxn12640_c0: methionyl aminopeptidase | H2O + ala-L-glu-L <-> L-Glutamate + L-Alanine | cytosol_0 | - | ((kb|g.472.peg.4208 or kb|g.472.peg.830)) or ((kb|g.472.peg.33)) or ((kb|g.472.peg.2735)) or ((kb|g.472.peg.2735)) | -
rxn02339_c0: 4-Hydroxy-L-glutamate:2-oxoglutarate aminotransferase | 2-Oxoglutarate + 4-Hydroxy-L-glutamate <-> L-Glutamate + 4-Hydroxy-2-oxoglutarate | cytosol_0 | 2.6.1.23 | kb|g.472.peg.3784 or kb|g.472.peg.524 or kb|g.472.peg.4514 or kb|g.472.peg.3942 | -
rxn02792_c0: gamma glutamyltranspeptidase family protein | L-Glutamate + H+ + L-3-Cyanoalanine -> H2O + CO2 + gamma-Glutamyl-3-aminopropiononitrile | cytosol_0 | 2.3.2.2 | kb|g.472.peg.2337 | -
rxn00181_c0: ATP:L-glutamate 1-phosphotransferase | ATP + L-Glutamate + H+ <-> ADP + L-Glutamyl 1-phosphate | cytosol_0 | 2.7.2.13 | kb|g.472.peg.1351 | -
biomass0: GramNegativeBiomass auto biomass | 0.00309647 Ca2+ + 0.00309647 Sulfate + 0.154519 L-Phenylalanine + 0.120677 L-Tyrosine + 0.00309647 NAD + 0.00309647 2-Demethylmenaquinone 8 + 0.0132609 dCTP + 0.00309647 fe3 + 0.127801 L-Methionine + 0.00309647 Menaquinone 8 + 0.00309647 GSH + 0.0132609 dGTP + 0.241799 L-Isoleucine + 35.5403 H2O + 0.00309647 Ubiquinone-8 + 0.00309647 Calomide + 0.010648 Diisoheptadecanoylphosphatidylglycerol + 0.010648 Dianteisoheptadecanoylphosphatidylglycerol + 0.00309647 10-Formyltetrahydrofolate + 0.00309647 Cu2+ + 0.246697 L-Arginine + 40.1102 ATP + 0.00309647 ACP + 0.352233 L-Valine + 0.200831 L-Asparagine + 0.00309647 FAD + 0.00309647 Co2+ + 0.0761465 L-Cysteine + 0.0792636 L-Histidine + 0.00309647 NADP + Protein biosynthesis + 0.00309647 Tetrahydrofolate + 0.010648 Isoheptadecanoylcardiolipin (B. subtilis) + 0.135407 GTP + 0.00309647 Spermidine + 0.00309647 Heme + 0.00309647 Fe2+ + 0.184355 L-Proline + 0.00309647 CoA + 0.00309647 TPP + 0.219088 L-Glutamate + 0.50987 Glycine + 0.0250106 Peptidoglycan polymer (n subunits) + 0.0187833 TTP + DNA replication + 0.010648 Phosphatidylglycerol dioctadecanoyl + 0.00309647 S-Adenosyl-L-methionine + 0.0187833 dATP + 0.179456 L-Serine + 0.0250106 Bactoprenyl diphosphate + 0.427934 L-Alanine + 0.010648 Dianteisoheptadecanoylphosphatidylethanolamine + 0.00309647 Mg + 0.285438 L-Lysine + 0.0841036 CTP + 0.010648 Stearoylcardiolipin (B. subtilis) + 0.375389 L-Leucine + 0.00309647 Cl- + 0.010648 Anteisoheptadecanoylcardiolipin (B. subtilis) + 0.010648 phosphatidylethanolamine dioctadecanoyl + 0.0250106 core oligosaccharide lipid A + 0.0472019 L-Tryptophan + 0.00309647 Pyridoxal phosphate + 0.211073 L-Threonine + RNA transcription + 0.00309647 Zn2+ + 0.0908319 UTP + 0.00309647 Mn2+ + 0.00309647 Putrescine + 0.010648 Diisoheptadecanoylphosphatidylethanolamine + 0.00309647 Siroheme + 0.00309647 K+ + 0.00309647 5-Methyltetrahydrofolate + 0.200831 L-Aspartate + 0.00309647 Riboflavin + 0.219088 L-Glutamine -> 39.9969 Phosphate + Biomass + 0.00309647 Dimethylbenzimidazole + 40 ADP + 0.484606 PPi + 0.00309647 apo-ACP + 0.0250106 Peptidoglycan polymer (n-1 subunits) + 0.00309647 Cobinamide + 40 H+ | cytosol_0 | - | - | -
rxn10195_c0: Teichoic acid (glucose substituted) export | Prenol-45n teichoic acid-glucose substituted + Peptidoglycan polymer (n-1 subunits) <-> H+ + Undecaprenylphosphate + glycerol teichoic acid (n=45), linked, glucose substituted | cytosol_0 | 3.6.3.40 | kb|g.472.peg.1210 | -
rxn10194_c0: Teichoic acid (unsubstituted) export | Prenol-45n teichoic acid + Peptidoglycan polymer (n-1 subunits) <-> H+ + Undecaprenylphosphate + glycerol teichoic acid (n=45), linked, unsubstituted | cytosol_0 | 3.6.3.40 | kb|g.472.peg.1210 | -
rxn10196_c0: Teichoic acid (D-alanine substituted) export | Prenol-45n teichoic acid-alanine substituted + Peptidoglycan polymer (n-1 subunits) <-> H+ + Undecaprenylphosphate + glycerol teichoic acid (n=45), linked, D-ala substituted | cytosol_0 | 3.6.3.40 | kb|g.472.peg.1210 | -
rxn10199_c0: Peptidoglycan subunit synthesis | Undecaprenyl-diphospho-N-acetylmuramoyl--N-acetylglucosamine-L-ala-D-glu-meso-2-6-diaminopimeloyl-D-ala-D-ala + Peptidoglycan polymer (n-1 subunits) <-> Bactoprenyl diphosphate + Peptidoglycan polymer (n subunits) | cytosol_0 | - | kb|g.472.peg.349 or kb|g.472.peg.5121 or kb|g.472.peg.689 or kb|g.472.peg.444 | -
rxn12644_c0: methionyl aminopeptidase | H2O + ala-L-Thr-L <-> L-Alanine + L-Threonine | cytosol_0 | - | ((kb|g.472.peg.830 or kb|g.472.peg.4208)) or ((kb|g.472.peg.33)) or ((kb|g.472.peg.2735)) or ((kb|g.472.peg.2735)) | -
rxn12639_c0: aminopeptidase | H2O + Ala-Gln <-> L-Alanine + L-Glutamine | cytosol_0 | 3.4.13.18 | ((kb|g.472.peg.830 or kb|g.472.peg.4208)) or ((kb|g.472.peg.33)) or ((kb|g.472.peg.2735)) or ((kb|g.472.peg.2735)) | -
rxn12633_c0: aminopeptidase | H2O + ala-L-asp-L <-> L-Alanine + L-Aspartate | cytosol_0 | 3.4.13.18 | ((kb|g.472.peg.4208 or kb|g.472.peg.830)) or ((kb|g.472.peg.33)) or ((kb|g.472.peg.2735)) or ((kb|g.472.peg.2735)) | -
rxn12642_c0: aminopeptidase | H2O + Ala-His <-> L-Alanine + L-Histidine | cytosol_0 | 3.4.13.18 | ((kb|g.472.peg.830 or kb|g.472.peg.4208)) or ((kb|g.472.peg.33)) or ((kb|g.472.peg.2735)) or ((kb|g.472.peg.2735)) | -
rxn12636_c0: methionyl aminopeptidase | H2O + H+ + met-L-ala-L <-> L-Alanine + L-Methionine | cytosol_0 | - | ((kb|g.472.peg.830 or kb|g.472.peg.4208)) or ((kb|g.472.peg.33)) or ((kb|g.472.peg.2735)) or ((kb|g.472.peg.2735)) | -
rxn12635_c0: aminopeptidase | H2O + Gly-Met <-> Glycine + L-Methionine | cytosol_0 | 3.4.13.18 | ((kb|g.472.peg.830 or kb|g.472.peg.4208)) or ((kb|g.472.peg.33)) or ((kb|g.472.peg.2735)) or ((kb|g.472.peg.2735)) | -
rxn12845_c0: Gly-Leu aminopeptidase | H2O + Gly-Leu <-> Glycine + L-Leucine | cytosol_0 | 3.4.11.2 | ((kb|g.472.peg.830 or kb|g.472.peg.4208)) or ((kb|g.472.peg.33)) or ((kb|g.472.peg.2735)) or ((kb|g.472.peg.2735)) | -
rxn06540_c0: Glutathione poly4 glutamyl cysteinylglycine 4 glutamylcysteinyltransferase | GSH + [Glu(-Cys)]n-Gly <-> Glycine + [Glu(-Cys)]n+1-Gly | cytosol_0 | 2.3.2.15 | kb|g.472.peg.1824 | -
rxn03094_c0: Glycodeoxycholate amidohydrolase | H2O + Glycodeoxycholate <-> Glycine + Deoxycholate | cytosol_0 | 3.5.1.24 | kb|g.472.peg.4044 or kb|g.472.peg.3720 or kb|g.472.peg.3457 or kb|g.472.peg.2363 or kb|g.472.peg.2271 or kb|g.472.peg.5647 or kb|g.472.peg.1675 | -
rxn12645_c0: methionyl aminopeptidase | H2O + gly-asn-L <-> Glycine + L-Asparagine | cytosol_0 | - | ((kb|g.472.peg.4208 or kb|g.472.peg.830)) or ((kb|g.472.peg.33)) or ((kb|g.472.peg.2735)) or ((kb|g.472.peg.2735)) | -
rxn03095_c0: Taurodeoxycholate amidohydrolase | H2O + Taurodeoxycholate <-> Taurine + Deoxycholate | cytosol_0 | 3.5.1.24 | kb|g.472.peg.5647 or kb|g.472.peg.1675 or kb|g.472.peg.2271 or kb|g.472.peg.2363 or kb|g.472.peg.3457 or kb|g.472.peg.3720 or kb|g.472.peg.4044 | -
rxn05737_c0: FMN-dependent monooxygenase (taurine) | O2 + Taurine + FMNH2 -> H2O + FMN + H+ + Sulfite + Aminoacetaldehyde | cytosol_0 | 1.14.14.5 | kb|g.472.peg.4969 | -
rxn05902_c0: sulphite reductase | 3 H2O + H2S + 3 Oxidizedferredoxin <-> 6 H+ + Sulfite + 3 Reducedferredoxin | cytosol_0 | 1.8.7.1 | kb|g.472.peg.4488 | -
rxn05938_c0: pyruvate ferredoxin oxidoreductase | CO2 + Acetyl-CoA + H+ + Reducedferredoxin <-> CoA + Pyruvate + Oxidizedferredoxin | cytosol_0 | 1.2.7.1 | kb|g.472.peg.1883 or kb|g.472.peg.2413 | -
rxn02185_c0: 2-Acetolactate pyruvate-lyase (carboxylating) | TPP + ALCTT <-> Pyruvate + 2-Hydroxyethyl-ThPP | cytosol_0 | 2.2.1.6 | (kb|g.472.peg.2333) and (kb|g.472.peg.585) | -
rxn01151_c0: 3 deoxy D manno octulosonate D arabinose lyase pyruvate forming | D-Arabinose + Pyruvate -> KDO | cytosol_0 | 4.1.2.23 | unknown gene | -
rxn03194_c0: (S)-2-Aceto-2-hydroxybutanoate pyruvate-lyase (carboxylating) | 2-Oxobutyrate + 2-Hydroxyethyl-ThPP <-> TPP + 2-Aceto-2-hydroxybutanoate | cytosol_0 | 2.2.1.6 | (kb|g.472.peg.585) and (kb|g.472.peg.2333) | -
rxn05735_c0: aldehyde dehydrogenase (aminoacetaldehyde, NAD) | H2O + NAD + Aminoacetaldehyde -> NADH + Glycine + 2 H+ | cytosol_0 | - | kb|g.472.peg.4880 or kb|g.472.peg.1766 | -
rxn00859_c0: L-Histidinol:NAD+ oxidoreductase | H2O + 2 NAD + L-Histidinol <-> 2 NADH + 3 H+ + L-Histidine | cytosol_0 | 1.1.1.23 | kb|g.472.peg.3160 or kb|g.472.peg.5487 | -
rxn09310_c0: thiazole phosphate synthesis | ATP + L-Tyrosine + L-Cysteine + 1-deoxy-D-xylulose5-phosphate -> H2O + CO2 + PPi + AMP + L-Alanine + 2 H+ + 4-Methyl-5--2-phosphoethyl-thiazole + 4-Hydroxy-benzylalcohol | cytosol_0 | - | (kb|g.472.peg.5604) and (kb|g.472.peg.1152) and (kb|g.472.peg.4403) and (kb|g.472.peg.3294 or kb|g.472.peg.358 or kb|g.472.peg.5052 or kb|g.472.peg.3053 or kb|g.472.peg.2558) | -
rxn08180_c0: Biotin synthase | S-Adenosyl-L-methionine + S + Dethiobiotin -> L-Methionine + H+ + BIOT + 5'-Deoxyadenosine | cytosol_0 | 2.8.1.6 | kb|g.472.peg.4305 | -
rxn06734_c0: Biotin:apo-[propionyl-CoA:carbon-dioxide ligase (ADP-forming)] | ATP + BIOT + Apo-[propionyl-CoA-carboxylase (ATP-hydrolysing)] <-> PPi + AMP + H+ + Holo-[propionyl-CoA-carboxylase (ATP-hydrolysing)] | cytosol_0 | 6.3.4.10 | kb|g.472.peg.1093 | -
rxn00877_c0: 2-Methylpropanoyl-CoA CoA-carbonylmutase | Isobutyryl-CoA <-> Butyryl-CoA | cytosol_0 | 5.4.99.13 | kb|g.472.peg.2768 | -
rxn05250_c0: FACOAL160(ISO) | ATP + CoA + fa6 -> PPi + AMP + fa6coa | cytosol_0 | 6.2.1.3 | kb|g.472.peg.4521 or kb|g.472.peg.3093 or kb|g.472.peg.1179 or kb|g.472.peg.1417 or kb|g.472.peg.3993 or kb|g.472.peg.3375 or kb|g.472.peg.1435 or kb|g.472.peg.3041 or kb|g.472.peg.3697 or kb|g.472.peg.1075 or kb|g.472.peg.4616 or kb|g.472.peg.4364 or kb|g.472.peg.4315 or kb|g.472.peg.4377 or kb|g.472.peg.1917 or kb|g.472.peg.3501 | -
rxn10219_c0: isohexadecanoyl-1-acylglycerol-3-phosphate O-acyltransferase | fa6coa + 1-isohexadecanoyl-sn-glycerol 3-phosphate -> CoA + H+ + 1,2-diisohexadecanoyl-sn-glycerol 3-phosphate | cytosol_0 | 2.3.1.51 | kb|g.472.peg.265 | -
rxn10225_c0: isohexadecanoyl-phosphatidate cytidylyltransferase | CTP + 1,2-diisohexadecanoyl-sn-glycerol 3-phosphate <-> PPi + H+ + CDP-1,2-diisohexadecanoylglycerol | cytosol_0 | 2.7.7.41 | kb|g.472.peg.2684 | -
rxn10264_c0: isohexadecanoyl-CDPdiacylglycerol:sn-glycerol-3-phosphate 3-phosphatidyltransferase | Glycerol-3-phosphate + CDP-1,2-diisohexadecanoylglycerol <-> CMP + Diisohexadecanoylphosphatidylglycerophosphate | cytosol_0 | 2.7.8.5 | kb|g.472.peg.1717 | -
rxn10258_c0: isohexadecanoyl-Diacylglycerol kinase | ATP + 1,2-Diisohexadecanoyl-sn-glycerol <-> ADP + 1,2-diisohexadecanoyl-sn-glycerol 3-phosphate | cytosol_0 | 2.7.1.107 | kb|g.472.peg.774 | -
rxn10210_c0: isohexadecanoyl-glycerol-3-phosphate O-acyltransferase | Glycerol-3-phosphate + fa6coa -> CoA + 1-isohexadecanoyl-sn-glycerol 3-phosphate | cytosol_0 | 2.3.1.15 | (kb|g.472.peg.628) and (kb|g.472.peg.92) | -
rxn05456_c0: 14-methyl-pentadecanoyl-ACP:[acyl-carrier-protein] transferase | CoA + 2 H+ + 14-methyl-pentadecanoyl-ACP <-> fa6coa + ACP | cytosol_0 | 2.3.1.0 | kb|g.472.peg.4980 or kb|g.472.peg.3756 or kb|g.472.peg.2014 or kb|g.472.peg.2702 or kb|g.472.peg.2094 or kb|g.472.peg.4073 or kb|g.472.peg.461 | -
rxn05457_c0: Acyl carrier protein acetyltransferase | CoA + Myristoyl-ACP <-> Myristoyl-CoA + ACP | cytosol_0 | - | kb|g.472.peg.461 or kb|g.472.peg.4073 or kb|g.472.peg.2702 or kb|g.472.peg.2094 or kb|g.472.peg.2014 or kb|g.472.peg.3756 or kb|g.472.peg.4980 | -
rxn10203_c0: myristoyl-glycerol-3-phosphate O-acyltransferase | Glycerol-3-phosphate + Myristoyl-CoA -> CoA + 1-tetradecanoyl-sn-glycerol 3-phosphate | cytosol_0 | 2.3.1.15 | (kb|g.472.peg.92) and (kb|g.472.peg.628) | -
rxn08084_c0: 1-tetradecanoyl-sn-glycerol 3-phosphate O-acyltransferase (n-C14:0) | H+ + Myristoyl-ACP + 1-tetradecanoyl-sn-glycerol 3-phosphate -> ACP + 1,2-ditetradecanoyl-sn-glycerol 3-phosphate | cytosol_0 | 2.3.1.51 | kb|g.472.peg.265 | -
rxn05459_c0: stearyl-ACP:[acyl-carrier-protein] transferase | CoA + H+ + Octodecanoyl-ACP <-> strcoa + ACP | cytosol_0 | 2.3.1.3 | kb|g.472.peg.4980 or kb|g.472.peg.3756 or kb|g.472.peg.2094 or kb|g.472.peg.2702 or kb|g.472.peg.2014 or kb|g.472.peg.461 or kb|g.472.peg.4073 | -
rxn10213_c0: stearoyl-1-acylglycerol-3-phosphate O-acyltransferase | H+ + strcoa + 1-octadecanoyl-sn-glycerol 3-phosphate -> CoA + 1,2-dioctadecanoyl-sn-glycerol 3-phosphate | cytosol_0 | 2.3.1.51 | kb|g.472.peg.265 | -
rxn08311_c0: CDP-diacylglycerol synthetase (n-C18:0) | CTP + 1,2-dioctadecanoyl-sn-glycerol 3-phosphate <-> PPi + H+ + CDP-1,2-dioctadecanoylglycerol | cytosol_0 | 2.7.7.41 | kb|g.472.peg.2684 | -
rxn09113_c0: Phosphatidylglycerol synthase (n-C18:0) | Glycerol-3-phosphate + CDP-1,2-dioctadecanoylglycerol <-> CMP + Phosphatidylglycerophosphate dioctadecanoyl | cytosol_0 | 2.7.8.5 | kb|g.472.peg.1717 | -
rxn09106_c0: phosphatidylglycerol phosphate phosphatase (n-C18:0) | Phosphatidylglycerophosphate dioctadecanoyl + H2O -> H+ + Phosphatidylglycerol dioctadecanoyl + Phosphate | cytosol_0 | 3.1.3.27 | unknown gene | -
rxn10336_c0: stearoyl-cardiolipin synthase | 2 Phosphatidylglycerol dioctadecanoyl <-> Glycerol + Stearoylcardiolipin (B. subtilis) | cytosol_0 | - | kb|g.472.peg.5039 | -
rxn10337_c0: isoheptadecanoyl-cardiolipin synthase | 2 Diisoheptadecanoylphosphatidylglycerol <-> Glycerol + Isoheptadecanoylcardiolipin (B. subtilis) | cytosol_0 | - | kb|g.472.peg.5039 | -
rxn10338_c0: anteisoheptadecanoyl-cardiolipin synthase | 2 Dianteisoheptadecanoylphosphatidylglycerol <-> Glycerol + Anteisoheptadecanoylcardiolipin (B. subtilis) | cytosol_0 | - | kb|g.472.peg.5039 | -
rxn10335_c0: myristoyl-cardiolipin synthase | 2 Phosphatidylglycerol ditetradecanoyl <-> Glycerol + Myristoylcardiolipin (B. subtilis) | cytosol_0 | - | kb|g.472.peg.5039 | -
rxn10342_c0: isohexadecanoyl-cardiolipin synthase | 2 Diisohexadecanoylphosphatidylglycerol <-> Glycerol + Isohexadecanoylcardiolipin (B. subtilis) | cytosol_0 | - | kb|g.472.peg.5039 | -
rxn10340_c0: isopentadecanoyl-cardiolipin synthase | 2 Diisopentadecanoylphosphatidylglycerol <-> Glycerol + Isopentadecanoylcardiolipin (B. subtilis) | cytosol_0 | - | kb|g.472.peg.5039 | -
rxn10334_c0: palmitoyl-cardiolipin synthase | 2 Phosphatidylglycerol dihexadecanoyl <-> Glycerol + Palmitoylcardiolipin (B. subtilis) | cytosol_0 | - | kb|g.472.peg.5039 | -
rxn10339_c0: isotetradecanoyl-cardiolipin synthase | 2 Diisotetradecanoylphosphatidylglycerol <-> Glycerol + Isotetradecanoylcardiolipin (B. subtilis) | cytosol_0 | - | kb|g.472.peg.5039 | -
rxn10341_c0: anteisopentadecanoyl-cardiolipin synthase | 2 Dianteisopentadecanoylphosphatidylglycerol <-> Glycerol + Anteisopentadecanoylcardiolipin (B. subtilis) | cytosol_0 | - | kb|g.472.peg.5039 | -
rxn09210_c0: Phosphatidylserine syntase (n-C18:0) | L-Serine + CDP-1,2-dioctadecanoylglycerol -> 2 H+ + phosphatidylserine dioctadecanoyl + CMP | cytosol_0 | 2.7.8.8 | unknown gene | -
rxn09202_c0: Phosphatidylserine decarboxylase (n-C18:0) | phosphatidylserine dioctadecanoyl + 2 H+ -> CO2 + phosphatidylethanolamine dioctadecanoyl | cytosol_0 | 4.1.1.65 | unknown gene | -
rxn08299_c0: diacylglycerol kinase (n-C18:0) | ATP + 1,2-Diacyl-sn-glycerol dioctadecanoyl <-> ADP + 1,2-dioctadecanoyl-sn-glycerol 3-phosphate | cytosol_0 | 2.7.1.107 | kb|g.472.peg.774 | -
rxn05453_c0: 13-methyl-tetra-decanoyl-ACP:[acyl-carrier-protein] transferase | CoA + 2 H+ + 13-methyl-tetra-decanoyl-ACP <-> fa3coa + ACP | cytosol_0 | 2.3.1.0 | kb|g.472.peg.3756 or kb|g.472.peg.4980 or kb|g.472.peg.4073 or kb|g.472.peg.461 or kb|g.472.peg.2014 or kb|g.472.peg.2094 or kb|g.472.peg.2702 | -
rxn10208_c0: isopentadecanoyl-glycerol-3-phosphate O-acyltransferase | Glycerol-3-phosphate + fa3coa -> CoA + 1-isopentadecanoyl-sn-glycerol 3-phosphate | cytosol_0 | 2.3.1.15 | (kb|g.472.peg.92) and (kb|g.472.peg.628) | -
rxn10217_c0: isopentadecanoyl-1-acylglycerol-3-phosphate O-acyltransferase | fa3coa + 1-isopentadecanoyl-sn-glycerol 3-phosphate -> CoA + H+ + 1,2-diisopentadecanoyl-sn-glycerol 3-phosphate | cytosol_0 | 2.3.1.51 | kb|g.472.peg.265 | -
rxn10256_c0: isopentadecanoyl-Diacylglycerol kinase | ATP + 1,2-Diisopentadecanoyl-sn-glycerol <-> ADP + 1,2-diisopentadecanoyl-sn-glycerol 3-phosphate | cytosol_0 | 2.7.1.107 | kb|g.472.peg.774 | -
rxn10223_c0: isopentadecanoyl-phosphatidate cytidylyltransferase | CTP + 1,2-diisopentadecanoyl-sn-glycerol 3-phosphate <-> PPi + H+ + CDP-1,2-diisopentadecanoylglycerol | cytosol_0 | 2.7.7.41 | kb|g.472.peg.2684 | -
rxn10262_c0: isopentadecanoyl-CDPdiacylglycerol:sn-glycerol-3-phosphate 3-phosphatidyltransferase | Glycerol-3-phosphate + CDP-1,2-diisopentadecanoylglycerol <-> CMP + Diisopentadecanoylphosphatidylglycerophosphate | cytosol_0 | 2.7.8.5 | kb|g.472.peg.1717 | -
rxn05358_c0: 2-methylbutanoyl-CoA:[acyl-carrier-protein] transferase | 2-Methylbutyryl-CoA + ACP <-> CoA + H+ + 2-methylbutyryl-ACP | cytosol_0 | 2.3.1.0 | kb|g.472.peg.2014 or kb|g.472.peg.2702 or kb|g.472.peg.2094 or kb|g.472.peg.4073 or kb|g.472.peg.461 or kb|g.472.peg.4980 or kb|g.472.peg.3756 | -
rxn05359_c0: 4-methyl-3-oxo-hexanoyl-ACP:malonyl-[acyl-carrier-protein] C-acyltransferase (decarboxylating) | Malonyl-acyl-carrierprotein- + 2-methylbutyryl-ACP -> CO2 + ACP + 4-methyl-3-oxo-hexanoyl-ACP | cytosol_0 | 2.3.1.0 | (kb|g.472.peg.533) and (kb|g.472.peg.4738 or kb|g.472.peg.1059 or kb|g.472.peg.5497) | -
rxn05408_c0: 2-methylpropionyl-CoA:[acyl-carrier-protein] transferase | Isobutyryl-CoA + ACP <-> CoA + H+ + isobutyryl-ACP | cytosol_0 | 2.3.1.0 | kb|g.472.peg.4980 or kb|g.472.peg.3756 or kb|g.472.peg.2014 or kb|g.472.peg.2094 or kb|g.472.peg.2702 or kb|g.472.peg.4073 or kb|g.472.peg.461 | -
rxn05409_c0: 2-methylpropionyl-ACP:malonyl-[acyl-carrier-protein] C-acyltransferase (decarboxylating) | Malonyl-acyl-carrierprotein- + isobutyryl-ACP -> CO2 + ACP + 4-methyl-3-oxo-pentanoyl-ACP | cytosol_0 | 2.3.1.0 | (kb|g.472.peg.533) and (kb|g.472.peg.4738 or kb|g.472.peg.1059 or kb|g.472.peg.5497) | -
rxn08546_c0: glycerol-3-phosphate acyltransferase (C12:0) | Glycerol-3-phosphate + Dodecanoyl-ACP <-> ACP + 1-dodecanoyl-sn-glycerol 3-phosphate | cytosol_0 | 2.3.1.15 | (kb|g.472.peg.92) and (kb|g.472.peg.628) | -
rxn05452_c0: 14-methyl-hexa-decanoyl-ACP:[acyl-carrier-protein] transferase | CoA + 2 H+ + 14-methyl-hexa-decanoyl-ACP <-> fa12coa + ACP | cytosol_0 | 2.3.1.0 | kb|g.472.peg.4073 or kb|g.472.peg.461 or kb|g.472.peg.2014 or kb|g.472.peg.2702 or kb|g.472.peg.2094 or kb|g.472.peg.3756 or kb|g.472.peg.4980 | -
rxn10215_c0: anteisoheptadecanoyl-1-acylglycerol-3-phosphate O-acyltransferase | fa12coa + 1-anteisoheptadecanoyl-sn-glycerol 3-phosphate -> CoA + H+ + 1,2-dianteisoheptadecanoyl-sn-glycerol 3-phosphate | cytosol_0 | 2.3.1.51 | kb|g.472.peg.265 | -
rxn10254_c0: anteisoheptadecanoyl-Diacylglycerol kinase | ATP + 1,2-Dianteisoheptadecanoyl-sn-glycerol <-> ADP + 1,2-dianteisoheptadecanoyl-sn-glycerol 3-phosphate | cytosol_0 | 2.7.1.107 | kb|g.472.peg.774 | -
rxn10221_c0: anteisoheptadecanoyl-phosphatidate cytidylyltransferase | CTP + 1,2-dianteisoheptadecanoyl-sn-glycerol 3-phosphate <-> PPi + H+ + CDP-1,2-dianteisoheptadecanoylglycerol | cytosol_0 | 2.7.7.41 | kb|g.472.peg.2684 | -
rxn10260_c0: anteisoheptadecanoyl-CDPdiacylglycerol:sn-glycerol-3-phosphate 3-phosphatidyltransferase | Glycerol-3-phosphate + CDP-1,2-dianteisoheptadecanoylglycerol <-> CMP + Dianteisoheptadecanoylphosphatidylglycerophosphate | cytosol_0 | 2.7.8.5 | kb|g.472.peg.1717 | -
rxn10266_c0: anteisoheptadecanoyl-Phosphatidylglycerophosphate phosphohydrolase | H2O + Dianteisoheptadecanoylphosphatidylglycerophosphate -> Phosphate + H+ + Dianteisoheptadecanoylphosphatidylglycerol | cytosol_0 | 3.1.3.27 | unknown gene | -
rxn10227_c0: anteisoheptadecanoyl-CDPdiacylglycerol-serine O-phosphatidyltransferase | CDP-1,2-dianteisoheptadecanoylglycerol + L-Serine -> CMP + Dianteisoheptadecanoylphosphatidylserine + 2 H+ | cytosol_0 | 2.7.8.8 | unknown gene | -
rxn10233_c0: anteisoheptadecanoyl-phosphatidylserine decarboxylase | Dianteisoheptadecanoylphosphatidylserine + 2 H+ -> CO2 + Dianteisoheptadecanoylphosphatidylethanolamine | cytosol_0 | 4.1.1.65 | unknown gene | -
rxn10206_c0: anteisoheptadecanoyl-glycerol-3-phosphate O-acyltransferase | Glycerol-3-phosphate + fa12coa -> CoA + 1-anteisoheptadecanoyl-sn-glycerol 3-phosphate | cytosol_0 | 2.3.1.15 | (kb|g.472.peg.628) and (kb|g.472.peg.92) | -
rxn05451_c0: 12-methyl-tetra-decanoyl-ACP:[acyl-carrier-protein] transferase | CoA + 2 H+ + 12-methyl-tetra-decanoyl-ACP <-> fa4coa + ACP | cytosol_0 | 2.3.1.0 | kb|g.472.peg.3756 or kb|g.472.peg.4980 or kb|g.472.peg.4073 or kb|g.472.peg.461 or kb|g.472.peg.2014 or kb|g.472.peg.2094 or kb|g.472.peg.2702 | -
rxn10209_c0: anteisopentadecanoyl-glycerol-3-phosphate O-acyltransferase | Glycerol-3-phosphate + fa4coa -> CoA + 1-anteisopentadecanoyl-sn-glycerol 3-phosphate | cytosol_0 | 2.3.1.15 | (kb|g.472.peg.92) and (kb|g.472.peg.628) | -
rxn10218_c0: anteisopentadecanoyl-1-acylglycerol-3-phosphate O-acyltransferase | fa4coa + 1-anteisopentadecanoyl-sn-glycerol 3-phosphate -> CoA + H+ + 1,2-dianteisopentadecanoyl-sn-glycerol 3-phosphate | cytosol_0 | 2.3.1.51 | kb|g.472.peg.265 | -
rxn10224_c0: anteisopentadecanoyl-phosphatidate cytidylyltransferase | CTP + 1,2-dianteisopentadecanoyl-sn-glycerol 3-phosphate <-> PPi + H+ + CDP-1,2-dianteisopentadecanoylglycerol | cytosol_0 | 2.7.7.41 | kb|g.472.peg.2684 | -
rxn10263_c0: anteisopentadecanoyl-CDPdiacylglycerol:sn-glycerol-3-phosphate 3-phosphatidyltransferase | Glycerol-3-phosphate + CDP-1,2-dianteisopentadecanoylglycerol <-> CMP + Dianteisopentadecanoylphosphatidylglycerophosphate | cytosol_0 | 2.7.8.5 | kb|g.472.peg.1717 | -
rxn10257_c0: anteisopentadecanoyl-Diacylglycerol kinase | ATP + 1,2-Dianteisopentadecanoyl-sn-glycerol <-> ADP + 1,2-dianteisopentadecanoyl-sn-glycerol 3-phosphate | cytosol_0 | 2.7.1.107 | kb|g.472.peg.774 | -
rxn05455_c0: 12-methyl-tridecanoyl-ACP:[acyl-carrier-protein] transferase | CoA + 2 H+ + 12-methyl-tridecanoyl-ACP <-> fa1coa + ACP | cytosol_0 | 2.3.1.0 | kb|g.472.peg.2702 or kb|g.472.peg.2094 or kb|g.472.peg.2014 or kb|g.472.peg.461 or kb|g.472.peg.4073 or kb|g.472.peg.4980 or kb|g.472.peg.3756 | -
rxn10216_c0: isotetradecanoyl-1-acylglycerol-3-phosphate O-acyltransferase | fa1coa + 1-isotetradecanoyl-sn-glycerol 3-phosphate -> CoA + H+ + 1,2-diisotetradecanoyl-sn-glycerol 3-phosphate | cytosol_0 | 2.3.1.51 | kb|g.472.peg.265 | -
rxn10222_c0: isotetradecanoyl-phosphatidate cytidylyltransferase | CTP + 1,2-diisotetradecanoyl-sn-glycerol 3-phosphate <-> PPi + H+ + CDP-1,2-diisotetradecanoylglycerol | cytosol_0 | 2.7.7.41 | kb|g.472.peg.2684 | -
rxn10261_c0: isotetradecanoyl-CDPdiacylglycerol:sn-glycerol-3-phosphate 3-phosphatidyltransferase | Glycerol-3-phosphate + CDP-1,2-diisotetradecanoylglycerol <-> CMP + Diisotetradecanoylphosphatidylglycerophosphate | cytosol_0 | 2.7.8.5 | kb|g.472.peg.1717 | -
rxn10255_c0: isotetradecanoyl-Diacylglycerol kinase | ATP + 1,2-Diisotetradecanoyl-sn-glycerol <-> ADP + 1,2-diisotetradecanoyl-sn-glycerol 3-phosphate | cytosol_0 | 2.7.1.107 | kb|g.472.peg.774 | -
rxn10207_c0: isotetradecanoyl-glycerol-3-phosphate O-acyltransferase | Glycerol-3-phosphate + fa1coa -> CoA + 1-isotetradecanoyl-sn-glycerol 3-phosphate | cytosol_0 | 2.3.1.15 | (kb|g.472.peg.92) and (kb|g.472.peg.628) | -
rxn05454_c0: 15-methyl-hexa-decanoyl-ACP:[acyl-carrier-protein] transferase | CoA + 2 H+ + 15-methyl-hexa-decanoyl-ACP <-> fa11coa + ACP | cytosol_0 | 2.3.1.0 | kb|g.472.peg.4980 or kb|g.472.peg.3756 or kb|g.472.peg.2702 or kb|g.472.peg.2094 or kb|g.472.peg.2014 or kb|g.472.peg.461 or kb|g.472.peg.4073 | -
rxn10205_c0: isoheptadecanoyl-glycerol-3-phosphate O-acyltransferase | Glycerol-3-phosphate + fa11coa -> CoA + 1-isoheptadecanoyl-sn-glycerol 3-phosphate | cytosol_0 | 2.3.1.15 | (kb|g.472.peg.628) and (kb|g.472.peg.92) | -
rxn10214_c0: isoheptadecanoyl-1-acylglycerol-3-phosphate O-acyltransferase | fa11coa + 1-isoheptadecanoyl-sn-glycerol 3-phosphate -> CoA + H+ + 1,2-diisoheptadecanoyl-sn-glycerol 3-phosphate | cytosol_0 | 2.3.1.51 | kb|g.472.peg.265 | -
rxn10253_c0: isoheptadecanoyl-Diacylglycerol kinase | ATP + 1,2-Diisoheptadecanoyl-sn-glycerol <-> ADP + 1,2-diisoheptadecanoyl-sn-glycerol 3-phosphate | cytosol_0 | 2.7.1.107 | kb|g.472.peg.774 | -
rxn10220_c0: isoheptadecanoyl-phosphatidate cytidylyltransferase | CTP + 1,2-diisoheptadecanoyl-sn-glycerol 3-phosphate <-> PPi + H+ + CDP-1,2-diisoheptadecanoylglycerol | cytosol_0 | 2.7.7.41 | kb|g.472.peg.2684 | -
rxn10259_c0: isoheptadecanoyl-CDPdiacylglycerol:sn-glycerol-3-phosphate 3-phosphatidyltransferase | Glycerol-3-phosphate + CDP-1,2-diisoheptadecanoylglycerol <-> CMP + Diisoheptadecanoylphosphatidylglycerophosphate | cytosol_0 | 2.7.8.5 | kb|g.472.peg.1717 | -
rxn10265_c0: isoheptadecanoyl-Phosphatidylglycerophosphate phosphohydrolase | Diisoheptadecanoylphosphatidylglycerophosphate + H2O -> H+ + Diisoheptadecanoylphosphatidylglycerol + Phosphate | cytosol_0 | 3.1.3.27 | unknown gene | -
rxn10226_c0: isoheptadecanoyl-CDPdiacylglycerol-serine O-phosphatidyltransferase | L-Serine + CDP-1,2-diisoheptadecanoylglycerol -> Diisoheptadecanoylphosphatidylserine + CMP + 2 H+ | cytosol_0 | 2.7.8.8 | unknown gene | -
rxn10232_c0: isoheptadecanoyl-phosphatidylserine decarboxylase | 2 H+ + Diisoheptadecanoylphosphatidylserine -> CO2 + Diisoheptadecanoylphosphatidylethanolamine | cytosol_0 | 4.1.1.65 | unknown gene | -
rxn05383_c0: 3-methylbutanoyl-CoA:[acyl-carrier-protein] transferase | Isovaleryl-CoA + ACP <-> CoA + H+ + isovaleryl-ACP | cytosol_0 | 2.3.1.0 | kb|g.472.peg.3756 or kb|g.472.peg.4980 or kb|g.472.peg.4073 or kb|g.472.peg.461 or kb|g.472.peg.2014 or kb|g.472.peg.2702 or kb|g.472.peg.2094 | -
rxn05384_c0: 3-methylbutanoyl-ACP:malonyl-[acyl-carrier-protein] C-acyltransferase (decarboxylating) | Malonyl-acyl-carrierprotein- + isovaleryl-ACP -> CO2 + ACP + 5-methyl-3-oxo-hexanoyl-ACP | cytosol_0 | 2.3.1.0 | (kb|g.472.peg.533) and (kb|g.472.peg.4738 or kb|g.472.peg.1059 or kb|g.472.peg.5497) | -
rxn05385_c0: 5-methyl-3-oxo-hexanoyl-ACP:NADP+ oxidoreductase | NADPH + H+ + 5-methyl-3-oxo-hexanoyl-ACP <-> NADP + 5-methyl-3-hydroxy-hexanoyl-ACP | cytosol_0 | 1.1.1.0 | kb|g.472.peg.5535 or kb|g.472.peg.4114 or kb|g.472.peg.2541 or kb|g.472.peg.1952 or kb|g.472.peg.999 or kb|g.472.peg.5260 or kb|g.472.peg.3035 or kb|g.472.peg.3715 or kb|g.472.peg.2812 or kb|g.472.peg.1317 or kb|g.472.peg.4987 or kb|g.472.peg.3629 | -
rxn05386_c0: 5-methyl-3-hydroxy-hexanoyl-ACP hydro-lyase | 5-methyl-3-hydroxy-hexanoyl-ACP -> 5-methyl-trans-hex-2-enoyl-ACP + H2O | cytosol_0 | 4.2.1.0 | unknown gene | -
rxn05439_c0: 5-methyl-trans-hex-2-enoyl-ACP:NAD+ oxidoreductase (A-specific) | NADH + H+ + 5-methyl-trans-hex-2-enoyl-ACP -> NAD + 5-methyl-hexanoyl-ACP | cytosol_0 | 1.3.1.0 | kb|g.472.peg.3599 or kb|g.472.peg.1683 or kb|g.472.peg.2484 | -
rxn05388_c0: 5-methyl-hexanoyl-ACP:malonyl-[acyl-carrier-protein] C-acyltransferase (decarboxylating) | Malonyl-acyl-carrierprotein- + 5-methyl-hexanoyl-ACP -> CO2 + ACP + 7-methyl-3-oxo-octanoyl-ACP | cytosol_0 | 2.3.1.0 | (kb|g.472.peg.533) and (kb|g.472.peg.5497 or kb|g.472.peg.1059 or kb|g.472.peg.4738) | -
rxn05389_c0: 7-methyl-3-oxo-octanoyl-ACP:NADP+ oxidoreductase | NADPH + H+ + 7-methyl-3-oxo-octanoyl-ACP <-> NADP + 7-methyl-3-hydroxy-octanoyl-ACP | cytosol_0 | 1.1.1.0 | kb|g.472.peg.3629 or kb|g.472.peg.4987 or kb|g.472.peg.1317 or kb|g.472.peg.2812 or kb|g.472.peg.3035 or kb|g.472.peg.3715 or kb|g.472.peg.5260 or kb|g.472.peg.999 or kb|g.472.peg.1952 or kb|g.472.peg.2541 or kb|g.472.peg.4114 or kb|g.472.peg.5535 | -
rxn05390_c0: 7-methyl-3-hydroxy-octanoyl-ACP hydro-lyase | 7-methyl-3-hydroxy-octanoyl-ACP -> H2O + 7-methyl-trans-oct-2-enoyl-ACP | cytosol_0 | 4.2.1.0 | unknown gene | -
rxn05440_c0: 7-methyl-trans-oct-2-enoyl-ACP:NAD+ oxidoreductase (A-specific) | NADH + H+ + 7-methyl-trans-oct-2-enoyl-ACP -> NAD + 7-methyl-octanoyl-ACP | cytosol_0 | 1.3.1.0 | kb|g.472.peg.3599 or kb|g.472.peg.1683 or kb|g.472.peg.2484 | -
rxn05392_c0: 7-methyl-octanoyl-ACP:malonyl-[acyl-carrier-protein] C-acyltransferase (decarboxylating) | Malonyl-acyl-carrierprotein- + 7-methyl-octanoyl-ACP -> CO2 + ACP + 9-methyl-3-oxo-decanoyl-ACP | cytosol_0 | 2.3.1.0 | (kb|g.472.peg.533) and (kb|g.472.peg.4738 or kb|g.472.peg.1059 or kb|g.472.peg.5497) | -
rxn05393_c0: 9-methyl-3-oxo-decanoyl-ACP:NADP+ oxidoreductase | NADPH + H+ + 9-methyl-3-oxo-decanoyl-ACP <-> NADP + 9-methyl-3-hydroxy-decanoyl-ACP | cytosol_0 | 1.1.1.0 | kb|g.472.peg.2541 or kb|g.472.peg.999 or kb|g.472.peg.5260 or kb|g.472.peg.1952 or kb|g.472.peg.4114 or kb|g.472.peg.5535 or kb|g.472.peg.3629 or kb|g.472.peg.4987 or kb|g.472.peg.2812 or kb|g.472.peg.3035 or kb|g.472.peg.3715 or kb|g.472.peg.1317 | -
rxn05394_c0: 9-methyl-3-hydroxy-decanoyl-ACP hydro-lyase | 9-methyl-3-hydroxy-decanoyl-ACP -> 9-methyl-trans-dec-2-enoyl-ACP + H2O | cytosol_0 | 4.2.1.0 | unknown gene | -
rxn05441_c0: 9-methyl-trans-dec-2-enoyl-ACP:NAD+ oxidoreductase (A-specific) | NADH + H+ + 9-methyl-trans-dec-2-enoyl-ACP -> NAD + 9-methyl-decanoyl-ACP | cytosol_0 | 1.3.1.0 | kb|g.472.peg.2484 or kb|g.472.peg.3599 or kb|g.472.peg.1683 | -
rxn05396_c0: 9-methyl-decanoyl-ACP:malonyl-[acyl-carrier-protein] C-acyltransferase (decarboxylating) | Malonyl-acyl-carrierprotein- + 9-methyl-decanoyl-ACP -> CO2 + ACP + 11-methyl-3-oxo-dodecanoyl-ACP | cytosol_0 | 2.3.1.0 | (kb|g.472.peg.533) and (kb|g.472.peg.1059 or kb|g.472.peg.4738 or kb|g.472.peg.5497) | -
rxn05397_c0: 11-methyl-3-oxo-dodecanoyl-ACP:NADP+ oxidoreductase | NADPH + H+ + 11-methyl-3-oxo-dodecanoyl-ACP <-> NADP + 11-methyl-3-hydroxy-dodecanoyl-ACP | cytosol_0 | 1.1.1.0 | kb|g.472.peg.3629 or kb|g.472.peg.4987 or kb|g.472.peg.2812 or kb|g.472.peg.3715 or kb|g.472.peg.3035 or kb|g.472.peg.1317 or kb|g.472.peg.2541 or kb|g.472.peg.5260 or kb|g.472.peg.999 or kb|g.472.peg.1952 or kb|g.472.peg.4114 or kb|g.472.peg.5535 | -
rxn05398_c0: 11-methyl-3-hydroxy-dodecanoyl-ACP hydro-lyase | 11-methyl-3-hydroxy-dodecanoyl-ACP -> 11-methyl-trans-dodec-2-enoyl-ACP + H2O | cytosol_0 | 4.2.1.0 | unknown gene | -
rxn05442_c0: 11-methyl-trans-dodec-2-enoyl-ACP:NAD+ oxidoreductase (A-specific) | NADH + H+ + 11-methyl-trans-dodec-2-enoyl-ACP -> NAD + 11-methyl-dodecanoyl-ACP | cytosol_0 | 1.3.1.0 | kb|g.472.peg.2484 or kb|g.472.peg.1683 or kb|g.472.peg.3599 | -
rxn05400_c0: 11-methyl-dodecanoyl-ACP:malonyl-[acyl-carrier-protein] C-acyltransferase (decarboxylating) | Malonyl-acyl-carrierprotein- + 11-methyl-dodecanoyl-ACP -> CO2 + ACP + 13-methyl-3-oxo-tetra-decanoyl-ACP | cytosol_0 | 2.3.1.0 | (kb|g.472.peg.533) and (kb|g.472.peg.4738 or kb|g.472.peg.1059 or kb|g.472.peg.5497) | -
rxn05401_c0: 13-methyl-3-oxo-tetra-decanoyl-ACP:NADP+ oxidoreductase | NADPH + H+ + 13-methyl-3-oxo-tetra-decanoyl-ACP <-> NADP + 13-methyl-3-hydroxy-tetra-decanoyl-ACP | cytosol_0 | 1.1.1.0 | kb|g.472.peg.3629 or kb|g.472.peg.4987 or kb|g.472.peg.2812 or kb|g.472.peg.3035 or kb|g.472.peg.3715 or kb|g.472.peg.1317 or kb|g.472.peg.2541 or kb|g.472.peg.5260 or kb|g.472.peg.999 or kb|g.472.peg.1952 or kb|g.472.peg.4114 or kb|g.472.peg.5535 | -